Model Exported from COBRA Toolbox (emilpaulitz/PCM): MetaCyc:NAD salvage pathway V (PNC V cycle)
Organism: Arabidopsis thaliana
4 reactions and 35 genes.

1. nicotinamide amidohydrolase (R01268), EC 3.5.1.19
   H2O, water + H+, proton + Nicotinamide -> Ammonia + Nicotinate  (chloroplast)
   Genes: GRMZM2G022192_T01.CDS or GRMZM5G819320_T01.CDS or GRMZM2G022192_T03.CDS or GRMZM5G819320_T02.CDS or GRMZM2G022192_T02.CDS or GRMZM2G443495_T02.CDS or GRMZM2G053466_T07.CDS or GRMZM2G169087_T01.CDS or GRMZM2G117614_T01.CDS or GRMZM2G053466_T08.CDS or GRMZM2G117614_T04.CDS or GRMZM2G111309_T01.CDS or GRMZM2G053466_T04.CDS or GRMZM2G443495_T04.CDS or GRMZM2G443495_T05.CDS or GRMZM2G159542_T02.CDS or GRMZM2G117614_T03.CDS or GRMZM2G443495_T01.CDS or GRMZM2G053466_T03.CDS or GRMZM2G159542_T01.CDS or GRMZM2G053466_T01.CDS or GRMZM2G053466_T02.CDS or GRMZM2G103825_T01.CDS or GRMZM2G023023_T01.CDS or GRMZM2G053466_T06.CDS or GRMZM2G443495_T03.CDS or GRMZM2G117614_T02.CDS or GRMZM2G053466_T05.CDS
   Note: Evidence and GPR from Uniprot or BRENDA

2. 5-phospho-alpha-D-ribose 1-diphosphate:nicotinate ligase (ADP, diphosphate-forming) (R01724), EC 6.3.4.21
   H2O, water + Adenosine 5-triphosphate + 5-Phosphoribosyl 1-pyrophosphate + Nicotinate -> Adenosine 5-diphosphate + Orthophosphate + Diphosphate, Pyrophosphate + H+, proton + Nicotinic acid ribonucleotide  (chloroplast)
   Genes: Potri.007G045400 or Potri.005G139800
   Note: Evidence and GPR from Uniprot or BRENDA

3. ATP:nicotinamide-nucleotide adenylyltransferase (R03005), EC 2.7.7.1, 2.7.7.18
   Adenosine 5-triphosphate + H+, proton + Nicotinic acid ribonucleotide -> Diphosphate, Pyrophosphate + Deamino-NAD+  (chloroplast)
   Genes: Potri.005G032300 or Potri.013G021900 or Potri.T047200
   Note: Evidence and GPR from Uniprot or BRENDA

4. deamido-NAD+:L-glutamine amido-ligase (AMP-forming) (R00257), EC 6.3.5.1
   H2O, water + Adenosine 5-triphosphate + Glutamine + Deamino-NAD+ -> NAD+ + Diphosphate, Pyrophosphate + Adenosine 5-monophosphate + Glutamate + H+, proton  (chloroplast)
   Genes: Potri.003G143700 or Potri.001G087400
   Note: Evidence and GPR from Uniprot or BRENDA